De Novo Triacylglycerol Biosynthesis TG(22:0/18:0/10:0) (SMP0026522, PW027397)

Organism: Homo sapiens
Category: Metabolite Pathway / Metabolic

Summary
A triglyceride (TG, triacylglycerol, TAG, or triacylglyceride) is an ester derived from glycerol and three fatty acids. Triglycerides are the main constituents of body fat in humans and other animals, as well as vegetable fat. They are also present in the blood to enable the bidirectional transference of adipose fat and blood glucose from the liver, and are a major component of human skin oils. (Wikipedia) De novo biosynthesis of triglycerides is also known as the phosphatidic acid pathway, and it is mainly associated with the liver and adipose tissue. All membrane-localized enzymes are coloured dark green in the image. First, dihydroxyacetone phosphate (or glycerone phosphate) from glycolysis is used by the cytosolic enzyme glycerol-3-phosphate dehydrogenase [NAD(+)] to synthesize sn-glycerol 3-phosphate. Second, the mitochondrial outer membrane enzyme glycerol-3-phosphate acyltransferase esterifies an acyl-group to the sn-1 position of sn-glycerol 3-phosphate to form 1-acyl-sn-glycerol 3-phosphate (lysophosphatidic acid or LPA). The next three steps are localized to the endoplasmic reticulum membrane. The enzyme 1-acyl-sn-glycerol-3-phosphate acyltransferase converts LPA into phosphatidic acid (1,2-diacyl-sn-glycerol 3-phosphate) by esterifying an acyl-group to the sn-2 position of the glycerol backbone. Next, magnesium-dependent phosphatidate phosphatase catalyzes the conversion of phosphatidic acid into diacylglycerol. Last, the enzyme diacylglycerol O-acyltransferase synthesizes triacylglycerol from diacylglycerol and a fatty acyl-CoA.

Reactions and transport
1. NADH + Dihydroxyacetone phosphate + Hydrogen Ion => NAD + Glycerol 3-phosphate; catalysed by Glycerol-3-phosphate dehydrogenase [NAD(+)], cytoplasmic (GPD1)
2. Docosanoyl-CoA + Glycerol 3-phosphate => Coenzyme A + LPA(22:0/0:0); catalysed by Glycerol-3-phosphate acyltransferase 1, mitochondrial (GPAM)
3. Stearoyl-CoA + LPA(22:0/0:0) => Coenzyme A + PA(22:0/18:0); catalysed by 1-acyl-sn-glycerol-3-phosphate acyltransferase alpha (AGPAT1)
4. Water + PA(22:0/18:0) => DG(22:0/18:0/0:0) + Phosphate; catalysed by Phosphatidate phosphatase LPIN1 (LPIN1)
5. Decanoyl-CoA + DG(22:0/18:0/0:0) => Coenzyme A + TG(22:0/18:0/10:0); catalysed by Diacylglycerol O-acyltransferase 1 (DGAT1)

Linked pathways
Glycolysis via Dihydroxyacetone phosphate

Proteins
Glycerol-3-phosphate acyltransferase 1, mitochondrial (GPAM, Q9HCL2); Glycerol-3-phosphate dehydrogenase [NAD(+)], cytoplasmic (GPD1, P21695); 1-acyl-sn-glycerol-3-phosphate acyltransferase alpha (AGPAT1, Q99943); Diacylglycerol O-acyltransferase 1 (DGAT1, O75907); Phosphatidate phosphatase LPIN1 (LPIN1, Q14693)

Metabolites
Coenzyme A; DG(22:0/18:0/0:0); Decanoyl-CoA; Dihydroxyacetone phosphate; Docosanoyl-CoA; Glycerol 3-phosphate; Hydrogen Ion; LPA(22:0/0:0); NAD; NADH; PA(22:0/18:0); Phosphate; Stearoyl-CoA; TG(22:0/18:0/10:0); Water

References
PMID 18238778, PMID 21873652, PMID 16214399, PMID 8944226, PMID 24549054, PMID 7772607, PMID 14702039, PMID 17974005